Synthesis and degradation of ketone bodies in Lactococcus garvieae (strain ATCC 49156 / DSM 6783 / NCIMB 13208 / YT-3)
Subsystem of Path2Models BMID000000141281, a genome-scale metabolic model of Lactococcus garvieae (strain ATCC 49156 / DSM 6783 / NCIMB 13208 / YT-3). It holds 3 reactions and 2 genes.
The model assigns no subsystems; reactions are grouped by the KEGG pathway of their KEGG reaction, so a group may be only a fragment of its pathway. Arrows are two-way because the pipeline did not curate directions.

1. Acetyl-CoA:acetyl-CoA C-acetyltransferase, EC 2.3.1.16, 2.3.1.9
   CoA + acetoacetyl-CoA(4-) <=> 2 acetyl-CoA(4-)  (intracellular)
   Genes: LCGT_1221

2. acetyl-CoA:acetoacetyl-CoA C-acetyltransferase (thioester-hydrolysing, carboxymethyl-forming), EC 2.3.3.10, 4.1.3.5
   H(+) + CoA + (3S)-3-hydroxy-3-methylglutaryl-CoA(5-) <=> acetoacetyl-CoA(4-) + H2O + acetyl-CoA(4-)  (intracellular)
   Genes: LCGT_1222

3. (S)-3-hydroxy-3-methylglutaryl-CoA acetoacetate-lyase (acetyl-CoA-forming), EC 4.1.3.4
   acetoacetate + acetyl-CoA(4-) <=> (3S)-3-hydroxy-3-methylglutaryl-CoA(5-)  (intracellular)

Genes: LCGT_1221, LCGT_1222